Retinol metabolism in Lacticaseibacillus rhamnosus
Subsystem of Lactobacillus rhamnosus strain Lrh17 (Tjmoutinho/Lactobacillus), a genome-scale metabolic model of Lacticaseibacillus rhamnosus. It holds 4 reactions and 3 genes.
The model file names no subsystems; reactions are grouped by the subsystem or pathway that their identifiers have in BiGG, VMH, KEGG or MetaCyc, so a group may be only a fragment of its pathway.

1. Palmitoyl-CoA:retinol O-acyltransferase, EC 2.3.1.76
   Palmitoyl-CoA + Retinol ⇌ CoA + Retinol palmitate  (cytosol)
   Genes: 47715_._165_._peg_._2750

2. Acyl-CoA:retinol O-acyltransferase, EC 2.3.1.76
   Retinol + Acyl-CoA ⇌ CoA + H+ + Retinyl ester  (cytosol)
   Genes: 47715_._165_._peg_._2750

3. Retinol:NAD+ oxidoreductase, EC 1.1.1.1, 1.1.1.105
   NAD + Retinol ⇌ NADH + H+ + Retinal  (cytosol)
   Genes: 47715_._165_._peg_._2496 or 47715_._165_._peg_._775

4. Palmitoyl-CoA:retinol O-acyltransferase, EC 2.3.1.76
   Palmitoyl-CoA + 11-cis-Retinol ⇌ CoA + 11-cis-Retinyl palmitate  (cytosol)
   Genes: 47715_._165_._peg_._2750